pyruvate fermentation to ethanol II in an organism or community that the file does not name
Subsystem of BO (cumbof/muODE), a genome-scale metabolic model of an organism or community that the file does not name. It holds 20 reactions and 6 genes.

reaction | equation | compartment | EC | gene rule | PMID
pyruvate:thiamin diphosphate acetaldehydetransferase (decarboxylating) | Pyruvate + H+ + TPP => CO2 + 2-Hydroxyethyl-ThPP | cytosol | 2.2.1.6 | CP012938_1_1851 or CP012938_1_2086 | -
Ethanol:NAD+ oxidoreductase | NAD + Ethanol <=> H+ + NADH + Acetaldehyde | cytosol | 1.1.1.1 | CP012938_1_3824 | -
Glycerol:NAD+ oxidoreductase | NAD + Glycerol <=> H+ + NADH + D-Glyceraldehyde | cytosol | 1.1.1.21 | CP012938_1_10 or CP012938_1_1422 or CP012938_1_2679 or CP012938_1_3824 | -
Retinol:NAD+ oxidoreductase | NAD + Retinol <=> H+ + NADH + Retinal | cytosol | 1.1.1.1 | CP012938_1_3824 | -
(R)-Mevalonate:NAD+ oxidoreductase | NADH + Mevaldate => NAD + Mevalonic acid | cytosol | 1.1.1.1 | CP012938_1_3824 | -
Propane-1,3-diol:NAD+ 1-oxidoreductase | H+ + NADH + Propanal <=> NAD + Optal | cytosol | 1.1.1.1 | CP012938_1_3824 | -
Phenylethylalcohol:NAD+ oxidoreductase | NAD + 2-phenylethanol <=> H+ + NADH + alpha-Tolualdehyde | cytosol | 1.1.1.1 | CP012938_1_3824 | -
4-Hydroxyphenylethanol:NAD+ oxidoreductase | NAD + Tyrosol <=> H+ + NADH + 4-Hydroxyphenylacetaldehyde | cytosol | 1.1.1.1 | CP012938_1_3824 | -
rxn03282 | NAD + 5beta-Cholestane-3alpha,7alpha,26-triol <=> H+ + NADH + 3alpha,7alpha-Dihydroxy-5beta-cholestan-26-al | cytosol | 1.1.1.1 | CP012938_1_3824 | -
3,4-Dihydroxyphenylethyleneglycol:NAD+ oxidoreductase | NAD + 3,4-Dihydroxyphenylethyleneglycol <=> H+ + NADH + 3,4-Dihydroxymandelaldehyde | cytosol | 1.1.1.1 | CP012938_1_3824 | -
3-Methylbutanol:NAD(P) oxidoreductase | NAD + Isoamyl alcohol <=> H+ + NADH + 3-Methylbutanal | cytosol | 1.1.1.1 | CP012938_1_3824 | -
1-hydroxymethylnaphthalene:NAD+ oxidoreductase | NAD + 1-Naphthalenemethanol <=> H+ + NADH + 1-Naphthaldehyde | cytosol | 1.1.1.1 | CP012938_1_3824 | -
(2-naphthyl)methanol:NAD+ oxidoreductase | NAD + (2-Naphthyl)methanol <=> H+ + NADH + 2-Naphthaldehyde | cytosol | 1.1.1.1 | CP012938_1_3824 | -
Trichloroethanol:NAD+ oxidoreductase | H+ + NADH + Chloral hydrate => H2O + NAD + Trichloroethanol | cytosol | 1.1.1.1 | CP012938_1_3824 | -
alcophosphamide:NAD+ oxidoreductase | H+ + NADH + Aldophosphamide <=> NAD + Alcophosphamide | cytosol | 1.1.1.1 | CP012938_1_3824 | -
2-phenyl-1,3-propanediol monocarbamate:NAD+ oxidoreductase | NAD + 2-Phenyl-1,3-propanediol monocarbamate <=> H+ + NADH + 3-Carbamoyl-2-phenylpropionaldehyde | cytosol | 1.1.1.1 | CP012938_1_3824 | -
4-hydroxy-5-phenyltetrahydro-1,3-oxazin-2-one:NAD+ oxidoreductase | NAD + 4-Hydroxy-5-phenyltetrahydro-1,3-oxazin-2-one <=> H+ + NADH + 5-Phenyl-1,3-oxazinane-2,4-dione | cytosol | 1.1.1.1 | CP012938_1_3824 | -
4-Methyl-2-oxopentanoate decarboxylase | H+ + 4MOP => CO2 + 3-Methylbutanal | cytosol | 4.1.1.72 | - | -
trans-3-Chloro-2-propene-1-ol:NAD+ oxidoreductase | NAD + trans-3-Chloro-2-propene-1-ol <=> H+ + NADH + 3-Chloroallyl aldehyde | cytosol | 1.1.1.1 | CP012938_1_3824 | -
cis-3-Chloro-2-propene-1-ol:NAD+ oxidoreductase | NAD + cis-3-Chloro-2-propene-1-ol <=> H+ + NADH + cis-3-Chloroallyl aldehyde | cytosol | 1.1.1.1 | CP012938_1_3824 | -